Glyoxylate and dicarboxylate metabolism in Comamonas testosteroni (strain CNB-2)
Subsystem of Path2Models BMID000000141217, a genome-scale metabolic model of Comamonas testosteroni (strain CNB-2). It holds 34 reactions and 58 genes.
The model assigns no subsystems; reactions are grouped by the KEGG pathway of their KEGG reaction, so a group may be only a fragment of its pathway. Arrows are two-way because the pipeline did not curate directions.

1. isocitrate hydro-lyase (cis-aconitate-forming) (MNXR30609_i), EC 4.2.1.3
   H2O + cis-aconitate(3-) ⇌ isocitrate(3-)  (intracellular)
   Genes: CtCNB1_1267 or CtCNB1_3356 or CtCNB1_3384

2. isocitrate glyoxylate-lyase (succinate-forming) (MNXR31733_i), EC 4.1.3.1
   isocitrate(3-) ⇌ succinate(2-) + glyoxylate  (intracellular)
   Genes: CtCNB1_3032

3. acetyl-CoA:glyoxylate C-acetyltransferase (thioester-hydrolysing, carboxymethyl-forming) (MNXR3388_i), EC 2.3.3.9, 4.1.3.2
   H2O + acetyl-CoA(4-) + glyoxylate ⇌ H(+) + CoA + (S)-malate  (intracellular)
   Genes: CtCNB1_4550

4. (S)-malate:NAD+ oxidoreductase (MNXR3464_i), EC 1.1.1.299, 1.1.1.37, 1.1.1.38
   H(+) + NADH(2-) + oxaloacetate ⇌ NAD(+) + (S)-malate  (intracellular)
   Genes: CtCNB1_3388

5. D-Glycerate:NAD+ 2-oxidoreductase (MNXR2769_i), EC 1.1.1.26, 1.1.1.29, 1.1.1.79, 1.1.1.81
   H(+) + NADH(2-) + 3-hydroxypyruvate ⇌ D-glycerate + NAD(+)  (intracellular)
   Genes: CtCNB1_0508 or CtCNB1_3712 or CtCNB1_3749

6. D-Glycerate:NADP+ 2-oxidoreductase (MNXR3016_i), EC 1.1.1.79, 1.1.1.81, 1.1.1.92
   H(+) + 3-hydroxypyruvate + NADPH ⇌ D-glycerate + NADP(+)  (intracellular)
   Genes: CtCNB1_0508 or CtCNB1_3712 or CtCNB1_3749

7. (R)-Glycerate:NAD+ oxidoreductase (MNXR5147_i), EC 1.1.1.-, 1.1.1.60
   H(+) + NADH(2-) + 2-hydroxy-3-oxopropanoate ⇌ D-glycerate + NAD(+)  (intracellular)
   Genes: CtCNB1_0910 or CtCNB1_3708

8. (R)-Glycerate:NADP+ oxidoreductase (MNXR6034_i), EC 1.1.1.60
   H(+) + 2-hydroxy-3-oxopropanoate + NADPH ⇌ D-glycerate + NADP(+)  (intracellular)
   Genes: CtCNB1_0910 or CtCNB1_3708

9. glycolate:NADP+ oxidoreductase (MNXR2760_i), EC 1.1.1.26, 1.1.1.79
   H(+) + NADPH + glyoxylate ⇌ glycolate + NADP(+)  (intracellular)
   Genes: CtCNB1_0508 or CtCNB1_3749 or CtCNB1_0200 or CtCNB1_0201 or CtCNB1_3045 or CtCNB1_4377

10. Glycolate:oxygen 2-oxidoreductase (MNXR2764_i), EC 1.1.3.-, 1.1.3.15
   hydrogen peroxide + glyoxylate ⇌ glycolate + dioxygen  (intracellular)
   Genes: CtCNB1_0200 or CtCNB1_0201 or CtCNB1_3045 or CtCNB1_4377 or CtCNB1_0508 or CtCNB1_3749

11. 2-Phosphoglycolate phosphohydrolase (MNXR4193_i), EC 3.1.3.18
   H2O + 2-phosphonatoglycolate(3-) ⇌ glycolate + phosphate  (intracellular)
   Genes: CtCNB1_0962 or CtCNB1_1434 or CtCNB1_4471

12. Glycolate:NAD+ oxidoreductase (MNXR2759_i), EC 1.1.1.26, 1.1.1.29, 1.1.1.79
   H(+) + NADH(2-) + glyoxylate ⇌ glycolate + NAD(+)  (intracellular)
   Genes: CtCNB1_0200 or CtCNB1_0201 or CtCNB1_0508 or CtCNB1_3045 or CtCNB1_3749 or CtCNB1_4377

13. glycolate:acceptor 2-oxidoreductase (MNXR56637_i), EC 1.1.99.14
   AH2 + glyoxylate ⇌ glycolate + an oxidized electron acceptor  (intracellular)
   Genes: CtCNB1_0200 or CtCNB1_0201 or CtCNB1_0508 or CtCNB1_3045 or CtCNB1_3749 or CtCNB1_4377

14. Formate:NAD+ oxidoreductase (MNXR2200_i), EC 1.2.1.2
   formate + NAD(+) ⇌ NADH(2-) + CO(2)  (intracellular)
   Genes: CtCNB1_2127 or CtCNB1_2128 or CtCNB1_2129 or CtCNB1_2130 or CtCNB1_3842 or CtCNB1_3843

15. glyoxylate carboxy-lyase (dimerizing; tartronate-semialdehyde-forming) (MNXR2736_i), EC 4.1.1.47
   H(+) + 2 glyoxylate ⇌ CO(2) + 2-hydroxy-3-oxopropanoate  (intracellular)
   Genes: CtCNB1_3710

16. hydroxypyruvate aldose-ketose-isomerase (MNXR3014_i), EC 5.3.1.22
   3-hydroxypyruvate ⇌ 2-hydroxy-3-oxopropanoate  (intracellular)
   Genes: CtCNB1_3709

17. glycine synthase (MNXR2758_i), EC 1.4.4.2, 1.8.1.4, 2.1.2.10
   glycine + (6S)-5,6,7,8-tetrahydrofolate + NAD(+) ⇌ NADH(2-) + CO(2) + NH4(+) + (6R)-5,10-methylenetetrahydrofolate  (intracellular)
   Genes: CtCNB1_2172 or CtCNB1_2173

18. 5,10-Methylenetetrahydrofolate:glycine hydroxymethyltransferase (MNXR2619_i), EC 2.1.2.1
   (6R)-5,10-methylenetetrahydrofolate + H2O + glycine ⇌ L-serine + (6S)-5,6,7,8-tetrahydrofolate  (intracellular)
   Genes: CtCNB1_3240 or CtCNB1_2173

19. L-Serine:glyoxylate aminotransferase (MNXR5465_i), EC 2.6.1.45
   L-serine + glyoxylate ⇌ glycine + 3-hydroxypyruvate  (intracellular)
   Genes: CtCNB1_3240

20. 10-Formyltetrahydrofolate amidohydrolase (MNXR2317_i), EC 3.5.1.10
   H2O + 10-formyltetrahydrofolate(2-) ⇌ H(+) + formate + (6S)-5,6,7,8-tetrahydrofolate  (intracellular)
   Genes: CtCNB1_4373

21. N-Formyl-L-glutamate amidohydrolase (MNXR31971_i), EC 3.5.1.68
   formate + L-glutamate ⇌ N-formyl-L-glutamate(2-) + H2O  (intracellular)
   Genes: CtCNB1_0175 or CtCNB1_0782

22. N-Formyl-L-kynurenine amidohydrolase (MNXR2258_i), EC 3.5.1.9
   H(+) + L-kynurenine zwitterion + formate ⇌ N-formyl-L-kynurenine zwitterion + H2O  (intracellular)
   Genes: CtCNB1_2319 or CtCNB1_3651

23. meso-tartrate:NAD+ oxidoreductase (MNXR7120_i), EC 1.1.1.93, 1.3.1.7
   H(+) + NADH(2-) + 2-hydroxy-3-oxosuccinate(2-) ⇌ (2R,3S)-tartrate + NAD(+)  (intracellular)
   Genes: CtCNB1_3465

24. R06180 (MNXR16467_i), EC 1.1.1.93
   H(+) + NADH(2-) + 2-hydroxy-3-oxosuccinate(2-) ⇌ NAD(+) + L-tartrate  (intracellular)
   Genes: CtCNB1_3465

25. L-Glutamate:ammonia ligase (ADP-forming) (MNXR32767_i), EC 6.3.1.2
   H(+) + L-glutamine zwitterion + ADP + phosphate ⇌ NH4(+) + ATP + L-glutamate  (intracellular)
   Genes: CtCNB1_3271 or CtCNB1_0406

26. hydrogen-peroxide:hydrogen-peroxide oxidoreductase (MNXR1045_i), EC 1.11.1.21, 1.11.1.6
   2 H2O + dioxygen ⇌ 2 hydrogen peroxide  (intracellular)
   Genes: CtCNB1_4021

27. D-Ribulose 1,5-bisphosphate oxygenase (MNXR13127_i), EC 4.1.1.-, 4.1.1.39
   2 H(+) + 3-phospho-D-glycerate + 2-phosphonatoglycolate(3-) ⇌ D-ribulose 1,5-bisphosphate(4-) + dioxygen  (intracellular)
   Genes: CtCNB1_0292 or CtCNB1_0924

28. (R)-3-Hydroxybutanoyl-CoA:NADP+ oxidoreductase (MNXR11014_i), EC 1.1.1.36
   H(+) + acetoacetyl-CoA(4-) + NADPH ⇌ (R)-3-hydroxybutanoyl-CoA(4-) + NADP(+)  (intracellular)
   Genes: CtCNB1_2350

29. 4-hydroxy-2-oxoglutarate glyoxylate-lyase (pyruvate-forming) (MNXR1487_i), EC 4.1.1.3, 4.1.2.14, 4.1.3.16
   pyruvate + glyoxylate ⇌ 4-hydroxy-2-oxoglutarate(2-)  (intracellular)
   Genes: CtCNB1_3429

30. citrate hydro-lyase (cis-aconitate-forming) (MNXR443_i), EC 4.2.1.3, 4.2.1.4
   H2O + cis-aconitate(3-) ⇌ citrate  (intracellular)
   Genes: CtCNB1_1267 or CtCNB1_3356 or CtCNB1_3384

31. acetyl-CoA:oxaloacetate C-acetyltransferase (thioester-hydrolysing) (MNXR1298_i), EC 2.3.3.1, 2.3.3.3, 4.1.3.7
   H2O + acetyl-CoA(4-) + oxaloacetate ⇌ H(+) + CoA + citrate  (intracellular)
   Genes: CtCNB1_3351 or CtCNB1_3395 or CtCNB1_0226 or CtCNB1_3386

32. Acetyl-CoA:acetyl-CoA C-acetyltransferase (MNXR341_i), EC 2.3.1.16, 2.3.1.9
   CoA + acetoacetyl-CoA(4-) ⇌ 2 acetyl-CoA(4-)  (intracellular)
   Genes: CtCNB1_0030 or CtCNB1_0487 or CtCNB1_1283 or CtCNB1_1291 or CtCNB1_1296 or CtCNB1_2056 or CtCNB1_2351 or CtCNB1_2953 or CtCNB1_3762

33. (R)-Methylmalonyl-CoA CoA-carbonylmutase (MNXR3604_i), EC 5.4.99.2
   succinyl-CoA(5-) ⇌ (R)-methylmalonyl-CoA(5-)  (intracellular)
   Genes: CtCNB1_2326

34. Propanoyl-CoA:carbon-dioxide ligase (ADP-forming) (MNXR4384_i), EC 6.4.1.3
   H(+) + (S)-methylmalonyl-CoA(5-) + ADP + phosphate ⇌ ATP + bicarbonate + propionyl-CoA(4-)  (intracellular)
   Genes: CtCNB1_2323 or CtCNB1_2324

Genes: CtCNB1_1267, CtCNB1_3356, CtCNB1_3384, CtCNB1_3351, CtCNB1_3395, CtCNB1_0226, CtCNB1_3386, CtCNB1_3388, CtCNB1_0030, CtCNB1_0487, CtCNB1_1283, CtCNB1_1291, CtCNB1_1296, CtCNB1_2056, CtCNB1_2351, CtCNB1_2953, CtCNB1_3762, CtCNB1_3271, CtCNB1_0406, CtCNB1_3240, CtCNB1_2173, CtCNB1_0508, CtCNB1_3712, CtCNB1_3749, CtCNB1_2326, CtCNB1_2323, CtCNB1_2324, CtCNB1_0175, CtCNB1_0782, CtCNB1_2319, CtCNB1_3651, CtCNB1_4550, CtCNB1_3709, CtCNB1_3429, CtCNB1_3032, CtCNB1_4373, CtCNB1_0200, CtCNB1_0201, CtCNB1_3045, CtCNB1_4377, CtCNB1_2127, CtCNB1_2128, CtCNB1_2129, CtCNB1_2130, CtCNB1_3842, CtCNB1_3843, CtCNB1_0910, CtCNB1_3708, CtCNB1_3710, CtCNB1_3465, CtCNB1_0962, CtCNB1_1434, CtCNB1_4471, CtCNB1_2350, CtCNB1_2172, CtCNB1_4021, CtCNB1_0292, CtCNB1_0924